Cardiolipin Biosynthesis CL(i-14:0/a-17:0/a-15:0/a-15:0) (SMP0061502, PW062454)

Organism: Homo sapiens
Category: Disease

Description
Cardiolipin (CL) is an important component of the inner mitochondrial membrane where it constitutes about 20% of the total lipid composition. It is essential for the optimal function of numerous enzymes that are involved in mitochondrial energy metabolism. (Wikipedia) Cardiolipin biosynthesis occurs mainly in the mitochondria, but there also exists an alternative synthesis route for CDP-diacylglycerol that takes place in the endoplasmic reticulum. This second route may supplement this pathway. All membrane-localized enzymes are coloured dark green in the image. First, dihydroxyacetone phosphate (or glycerone phosphate) from glycolysis is used by the cytosolic enzyme glycerol-3-phosphate dehydrogenase [NAD(+)] to synthesize sn-glycerol 3-phosphate. Second, the mitochondrial outer membrane enzyme glycerol-3-phosphate acyltransferase esterifies an acyl-group to the sn-1 position of sn-glycerol 3-phosphate to form 1-acyl-sn-glycerol 3-phosphate (lysophosphatidic acid or LPA). Third, the enzyme 1-acyl-sn-glycerol-3-phosphate acyltransferase converts LPA into phosphatidic acid (PA or 1,2-diacyl-sn-glycerol 3-phosphate) by esterifying an acyl-group to the sn-2 position of the glycerol backbone. PA is then transferred to the inner mitochondrial membrane to continue cardiolipin synthesis. Fourth, magnesium-dependent phosphatidate cytidylyltransferase catalyzes the conversion of PA into CDP-diacylglycerol. Fifth, CDP-diacylglycerol--glycerol-3-phosphate 3-phosphatidyltransferase synthesizes phosphatidylglycerophosphate (PGP). Sixth, phosphatidylglycerophosphatase and protein-tyrosine phosphatase dephosphorylates PGP to form phosphatidylglycerol (PG). Last, cardiolipin synthase catalyzes the synthesis of cardiolipin by transferring a phosphatidyl group from a second CDP-diacylglycerol to PG. It requires a divalent metal cation cofactor. Newly synthesized cardiolipins undergo remodeling, a process carried out by the enzyme tafazzin. A mutated tafazzin gene disrupts this post-synthetic remodeling and causes Barth syndrome (BTHS), an X-linked human disease (PMID: 16973164). BTHS patients seem to lack acyl specificity and consequently, many potential cardiolipin species can exist (PMID: 16226238).

Reactions
1. NADH + Dihydroxyacetone phosphate + Hydrogen Ion => NAD + Glycerol 3-phosphate; enzyme: Glycerol-3-phosphate dehydrogenase [NAD(+)], cytoplasmic (GPD1)
2. Isotetradecanoyl-CoA + Glycerol 3-phosphate => Coenzyme A + LPA(i-14:0/0:0); enzyme: Glycerol-3-phosphate acyltransferase 1, mitochondrial (GPAM)
3. LPA(i-14:0/0:0) + Anteisoheptadecanoyl-CoA => Coenzyme A + PA(i-14:0/a-17:0); enzyme: 1-acyl-sn-glycerol-3-phosphate acyltransferase epsilon (AGPAT5)
4. PA(i-14:0/a-17:0) + Cytidine triphosphate => CDP-DG(i-14:0/a-17:0) + Pyrophosphate; enzyme: Phosphatidate cytidylyltransferase 2 (CDS2); EC 2.7.7.41
5. CDP-DG(i-14:0/a-17:0) + Glycerol 3-phosphate => Cytidine monophosphate + PGP(i-14:0/a-17:0); enzyme: CDP-diacylglycerol--glycerol-3-phosphate 3-phosphatidyltransferase, mitochondrial (PGS1); EC 2.7.8.5
6. Water + PGP(i-14:0/a-17:0) => PG(i-14:0/a-17:0) + Phosphate; enzyme: Phosphatidylglycerophosphatase and protein-tyrosine phosphatase 1 (PTPMT1)
7. PG(i-14:0/a-17:0) + CDP-DG(a-15:0/a-15:0) => Cytidine monophosphate + CL(i-14:0/a-17:0/a-15:0/a-15:0); enzyme: Cardiolipin synthase (CRLS1)

Linked pathways
Glycolysis via Dihydroxyacetone phosphate

Proteins
Phosphatidate cytidylyltransferase 2 (CDS2, O95674); Cardiolipin synthase (CRLS1, Q9UJA2); CDP-diacylglycerol--glycerol-3-phosphate 3-phosphatidyltransferase, mitochondrial (PGS1, Q32NB8); Glycerol-3-phosphate acyltransferase 1, mitochondrial (GPAM, Q9HCL2); Glycerol-3-phosphate dehydrogenase [NAD(+)], cytoplasmic (GPD1, P21695); Phosphatidylglycerophosphatase and protein-tyrosine phosphatase 1 (PTPMT1, Q8WUK0); 1-acyl-sn-glycerol-3-phosphate acyltransferase epsilon (AGPAT5, Q9NUQ2)

Metabolites
Anteisoheptadecanoyl-CoA; CDP-DG(a-15:0/a-15:0); CDP-DG(i-14:0/a-17:0); CL(i-14:0/a-17:0/a-15:0/a-15:0); Coenzyme A; Cytidine monophosphate; Cytidine triphosphate; Dihydroxyacetone phosphate; Glycerol 3-phosphate; Hydrogen Ion; Isotetradecanoyl-CoA; LPA(i-14:0/0:0); NAD; NADH; PA(i-14:0/a-17:0); PG(i-14:0/a-17:0); PGP(i-14:0/a-17:0); Phosphate; Pyrophosphate; Water

References
PMID 16678169, PMID 21173190, PMID 22409430, PMID 18238778, PMID 16460752, PMID 24549054, PMID 7772607, PMID 14702039, PMID 17974005